1316410.3 (emmamglass/PATHGENN): Folate biosynthesis
Organism: Streptococcus sp. HSISS1
14 reactions and 10 genes.
The model file names no subsystems; reactions are grouped by the subsystem or pathway that their identifiers have in BiGG, VMH, KEGG or MetaCyc, so a group may be only a fragment of its pathway.
The model names genes by KEGG entries, such as ssah:HSISS4_01106. These are probably homologs, not this organism's own genes.

1. Aminodeoxychorismate Synthase (rxn20499_c), EC 2.6.1.85
   L-Glutamine + Chorismate ⇌ ADC + L-Glutamate  (cytosol)
   Genes: ssah:HSISS4_01106

2. 7,8-dihydrofolate synthetase (rxn19488_c), EC 6.3.2.12, 6.3.2.17
   ATP + L-Glutamate + Dihydropteroate → ADP + Phosphate + H+ + Dihydrofolate  (cytosol)
   Genes: ssah:HSISS4_01442 or ssah:HSISS4_00326

3. Aminodeoxychorismate Lyase (rxn19071_c), EC 4.1.3.38
   ADC → ABEE + Pyruvate + H+  (cytosol)
   Genes: ssah:HSISS4_01106

4. (2-amino-4-hydroxy-7,8-dihydropteridin-6-yl)methyl-diphosphate:4-aminobenzoate 2-amino-4-hydroxydihydropteridine-6-methenyltransferase (rxn30380_c), EC 2.5.1.15
   2-Amino-4-hydroxy-6-hydroxymethyl-7-8-dihydropteridinediphosphate + ABEE → Dihydropteroate + PPi  (cytosol)
   Genes: stj:SALIVA_1590

5. 2-Amino-4-hydroxy-6-hydroxymethyl-7,8-dihydropteridine:4- (rxn30369_c), EC 2.5.1.15
   6-hydroxymethyl dihydropterin + ABEE ⇌ H2O + Dihydropteroate  (cytosol)
   Genes: stj:SALIVA_1590

6. Gtp 8,9-Hydrolase (rxn00302_c), EC 3.5.4.16
   H2O + GTP → Formamidopyrimidine nucleoside triphosphate + H+  (cytosol)
   Genes: fva:FV113G1_34140 or ssr:SALIVB_1634

7. Formamidopyrimidine Nucleoside Triphosphate Amidohydrolase (rxn03419_c), EC 3.5.4.16
   H2O + Formamidopyrimidine nucleoside triphosphate ⇌ 2,5-Diaminopyrimidine nucleoside triphosphate + Formate + H+  (cytosol)
   Genes: fva:FV113G1_34140 or ssr:SALIVB_1634

8. 2,5-Diaminopyrimidine Nucleoside Triphosphate Mutase (rxn03421_c), EC 3.5.4.16
   2,5-Diaminopyrimidine nucleoside triphosphate ⇌ 2,5-Diamino-6-(5'-triphosphoryl-3',4'-trihydroxy-2'-oxopentyl)- amino-4-oxopyrimidine  (cytosol)
   Genes: fva:FV113G1_34140 or ssr:SALIVB_1634

9. 2-Amino-4-Hydroxy-6-(Erythro-1,2,3-Trihydroxypropyl) Dihydropteridine Triphosphate Hydrolase (rxn03174_c), EC 3.5.4.16
   2,5-Diamino-6-(5'-triphosphoryl-3',4'-trihydroxy-2'-oxopentyl)- amino-4-oxopyrimidine → 7,8-Dihydroneopterin 3'-triphosphate + H2O  (cytosol)
   Genes: fva:FV113G1_34140 or ssr:SALIVB_1634

10. 2-Amino-4-Hydroxy-6-(Erythro-1,2,3-Trihydroxypropyl) Dihydropteridine Triphosphate Lyase (rxn02986_c), EC 4.2.3.12
   7,8-Dihydroneopterin 3'-triphosphate ⇌ Triphosphate + 6-Pyruvoyltetrahydropterin  (cytosol)
   Genes: ssah:HSISS4_01076

11. 7,8-Dihydroneopterin 3'-Triphosphate Acetaldehyde-Lyase (6-Carboxy-5,6,7,8-Tetrahydropterin And Triphosphate-Forming) (rxn16806_c), EC 4.1.2.50
   H2O + 7,8-Dihydroneopterin 3'-triphosphate ⇌ 2-amino-4-oxo-3,4,5,6,7,8-hexahydropteridine-6-carboxylate + H+ + Acetaldehyde + Triphosphate  (cytosol)
   Genes: ssah:HSISS4_01076

12. Dihydroneopterin Aldolase (rxn30368_c), EC 4.1.2.25
   Dihydroneopterin ⇌ Glycolaldehyde + 6-hydroxymethyl dihydropterin  (cytosol)
   Genes: stj:SALIVA_1588

13. 2-amino-4-hydroxy-6-hydroxymethyldihydropteridine diphosphokinase (rxn30396_c), EC 2.7.6.3
   ATP + 6-hydroxymethyl dihydropterin ⇌ AMP + 2 H+ + 2-Amino-4-hydroxy-6-hydroxymethyl-7-8-dihydropteridinediphosphate  (cytosol)
   Genes: stj:SALIVA_1587

14. 7-carboxy-7-carbaguanine:ammonia ligase (ADP-forming) (rxn16824_c), EC 6.3.4.20
   2-amino-4-oxo-4,7-dihydro-3H-pyrrolo[2,3-d]pyrimidine-5-carboxylate + ATP + NH3 → 7-Cyano-7-deazaguanine + H2O + ADP + Phosphate + H+  (cytosol)
   Genes: ssah:HSISS4_01077

Genes: ssah:HSISS4_01106, fva:FV113G1_34140, ssr:SALIVB_1634, stj:SALIVA_1590, ssah:HSISS4_01442, ssah:HSISS4_00326, ssah:HSISS4_01076, stj:SALIVA_1587, stj:SALIVA_1588, ssah:HSISS4_01077